One subsystem of AGORA2 Enterococcus faecalis UAA904, a genome-scale metabolic model of Enterococcus faecalis UAA904, version 2.01: 11 reactions and 13 genes.

reaction | equation | compartment | EC | gene rule | PMID
adenylsuccinate lyase | N6-(1,2-Dicarboxyethyl)-AMP <=> AMP + Fumarate | cytosol | 4.3.2.2 | SCM_RS13275 | -
adenylosuccinate lyase | (S)-2-[5-Amino-1-(5-phospho-D-ribosyl)imidazole-4-carboxamido]succinate <=> 5-Amino-1-(5-Phospho-D-ribosyl)imidazole-4-carboxamide + Fumarate | cytosol | 4.3.2.2 | SCM_RS13275 | -
Phosphoribosylaminoimidazolecarboxamide Formyltransferase | 10-Formyltetrahydrofolate + 5-Amino-1-(5-Phospho-D-ribosyl)imidazole-4-carboxamide <=> 5-Formamido-1-(5-phospho-D-ribosyl)imidazole-4-carboxamide + 5,6,7,8-Tetrahydrofolate | cytosol | 2.1.2.3 | 1157373.3.1655_12.peg | -
IMP Cyclohydrolase | H2O + IMP <=> 5-Formamido-1-(5-phospho-D-ribosyl)imidazole-4-carboxamide | cytosol | 2.1.2.3, 3.5.4.10 | 1157373.3.1655_12.peg | -
Glutamine Phosphoribosyldiphosphate Amidotransferase | L-glutamine + H2O + 5-Phospho-alpha-D-ribose 1-diphosphate => L-glutamate + Diphosphate + 5-Phospho-beta-D-ribosylamine | cytosol | 2.4.2.14 | 1157373.3.1658.peg | -
phosphoribosylglycinamide synthetase | ATP + Glycine + 5-Phospho-beta-D-ribosylamine => ADP + N1-(5-Phospho-D-ribosyl)glycinamide + H+ + phosphate | cytosol | 6.3.4.13 | 1157373.3.1654.peg | -
phosphoribosylglycinamide formyltransferase, irreversible | 10-Formyltetrahydrofolate + N1-(5-Phospho-D-ribosyl)glycinamide => N2-Formyl-N1-(5-phospho-D-ribosyl)glycinamide + H+ + 5,6,7,8-Tetrahydrofolate | cytosol | 2.1.2.2 | 1157373.3.1656_3.peg | -
Phosphoribosylformylglycinamidine Synthase | ATP + N2-Formyl-N1-(5-phospho-D-ribosyl)glycinamide + L-glutamine + H2O => ADP + 2-(Formamido)-N1-(5-phospho-D-ribosyl)acetamidine + L-glutamate + H+ + phosphate | cytosol | 6.3.5.3 | 1157373.3.1659_5.peg or 1157373.3.1660_6.peg or 1157373.3.1661_7.peg | -
phosphoribosylaminoimidazole synthase | ATP + 2-(Formamido)-N1-(5-phospho-D-ribosyl)acetamidine => ADP + 5-amino-1-(5-phospho-D-ribosyl)imidazole + 2 H+ + phosphate | cytosol | 6.3.3.1 | 1157373.3.1657_8.peg | -
Phosphoribosylaminoimidazole carboxylase | 5-amino-1-(5-phospho-D-ribosyl)imidazole + ATP + Bicarbonate => 5-amino-1-(5-phospho-D-ribosyl)imidazole-4-carboxylate + ADP + H+ + phosphate | cytosol | 4.1.1.21 | 1157373.3.1663_9.peg or 1157373.3.1664_22.peg or 1157373.3.1957_9.peg | -
phosphoribosylaminoimidazolesuccinocarboxamide synthase | 5-amino-1-(5-phospho-D-ribosyl)imidazole-4-carboxylate + L-aspartate + ATP => (S)-2-[5-Amino-1-(5-phospho-D-ribosyl)imidazole-4-carboxamido]succinate + ADP + H+ + phosphate | cytosol | 6.3.2.6 | 1157373.3.1662_10.peg | -

Subsystem: Purine synthesis